Propanoate metabolism in Limosilactobacillus reuteri
Subsystem of Lactobacillus reuteri strain 103p (Tjmoutinho/Lactobacillus), a genome-scale metabolic model of Limosilactobacillus reuteri. It holds 9 reactions and 15 genes.
The model file names no subsystems; reactions are grouped by the subsystem or pathway that their identifiers have in BiGG, VMH, KEGG or MetaCyc, so a group may be only a fragment of its pathway.

1. (S)-2-Methyl-3-oxopropanoyl-CoA:pyruvate carboxyltransferase (rxn00678_c), EC 2.1.3.1
   Pyruvate + D-methylmalonyl-CoA <-> Oxaloacetate + Propionyl-CoA  (cytosol)
   Genes: 1598_._345_._peg_._1063

2. Malonyl-CoA:pyruvate carboxytransferase (rxn00258_c), EC 2.1.3.1
   Pyruvate + Malonyl-CoA <-> Acetyl-CoA + Oxaloacetate  (cytosol)
   Genes: 1598_._345_._peg_._1063

3. propanoyl-CoA:phosphate propanoyltransferase (rxn00670_c), EC 2.3.1.-, 2.3.1.222, 2.3.1.8
   Phosphate + Propionyl-CoA <-> CoA + Propionyl phosphate  (cytosol)
   Genes: 1598_._345_._peg_._581

4. ATP:propanoate phosphotransferase (rxn00985_c), EC 2.7.2.1, 2.7.2.15
   ATP + Propionate <-> ADP + Propionyl phosphate  (cytosol)
   Genes: 1598_._345_._peg_._1775 or 1598_._345_._peg_._998

5. Propane-1,2-diol hydro-lyase (rxn01709_c), EC 4.2.1.28
   1,2-Propanediol -> H2O + Propanal  (cytosol)
   Genes: 1598_._345_._peg_._1761 or 1598_._345_._peg_._1763 or 1598_._345_._peg_._1762

6. Propane-1,3-diol:NAD+ 1-oxidoreductase (rxn01710_c), EC 1.1.1.1, 1.1.1.202
   NADH + H+ + Propanal <-> NAD + Optal  (cytosol)
   Genes: 1598_._345_._peg_._478

7. 3-oxopropanoate:NADP+ oxidoreductase (CoA-malonylating) (rxn00532_c), EC 1.2.1.-, 1.2.1.18, 1.2.1.75
   NADP + CoA + 3-Oxopropanoate <-> NADPH + H+ + Malonyl-CoA  (cytosol)
   Genes: 1598_._345_._peg_._81

8. 2-Hydroxybutyrate:NAD+ oxidoreductase (rxn00741_c), EC 1.1.1.27
   NAD + 2-Hydroxybutyrate <-> NADH + H+ + 2-Oxobutyrate  (cytosol)
   Genes: 1598_._345_._peg_._1387 or 1598_._345_._peg_._1597 or 1598_._345_._peg_._1919 or 1598_._345_._peg_._334 or 1598_._345_._peg_._509 or 1598_._345_._peg_._887

9. propanoyl-CoA:formate C-propanoyltransferase (rxn04794_c), EC 2.3.1.-, 2.3.1.54
   CoA + 2-Oxobutyrate -> Formate + Propionyl-CoA  (cytosol)